Galactose metabolism in Frigoribacterium sp. Leaf8
Subsystem of Frigoribacterium sp. Leaf8 (dtriadis/ModelSEEDpy), a genome-scale metabolic model of Frigoribacterium sp. Leaf8. It holds 19 reactions and 13 genes.
The model file names no subsystems; reactions are grouped by the subsystem or pathway that their identifiers have in BiGG, VMH, KEGG or MetaCyc, so a group may be only a fragment of its pathway.

1. UTP:D-Tagatose 6-phosphate 1-phosphotransferase, EC 2.7.1.11
   UTP + D-Tagatose 6-phosphate -> UDP + H+ + D-Tagatose 1,6-biphosphate  (cytosol)
   Genes: ASL10_RS02755

2. ATP:D-tagatose-6-phosphate 1-phosphotransferase, EC 2.7.1.11, 2.7.1.144, 2.7.1.56
   ATP + D-Tagatose 6-phosphate <-> ADP + H+ + D-Tagatose 1,6-biphosphate  (cytosol)
   Genes: ASL10_RS02755

3. ITP:D-Tagatose 6-phosphate 1-phosphotransferase, EC 2.7.1.11
   ITP + D-Tagatose 6-phosphate <-> H+ + IDP + D-Tagatose 1,6-biphosphate  (cytosol)
   Genes: ASL10_RS02755

4. 3-O-alpha-D-Galactosyl-1D-myo-inositol galactohydrolase, EC 3.2.1.22
   H2O + Galactinol <-> Galactose + L-Inositol  (cytosol)
   Genes: ASL10_RS04180

5. Epimelibiose galactohydrolase, EC 3.2.1.22
   H2O + Epimelibiose <-> Galactose + D-Mannose  (cytosol)
   Genes: ASL10_RS04180

6. melibiose galactohydrolase, EC 3.2.1.22
   H2O + Melibiose <-> D-Glucose + Galactose  (cytosol)
   Genes: ASL10_RS04180

7. Galactosylglycerol galactohydrolase, EC 3.2.1.22
   H2O + Galactosylglycerol <-> Glycerol + Galactose  (cytosol)
   Genes: ASL10_RS04180

8. ATP:D-galactose 1-phosphotransferase, EC 2.7.1.6
   ATP + Galactose -> ADP + H+ + D-Galactose 1-phosphate  (cytosol)
   Genes: ASL10_RS00660

9. UTP:alpha-D-galactose-1-phosphate uridylyltransferase, EC 2.7.7.10
   UTP + D-Galactose 1-phosphate -> PPi + UDP-galactose  (cytosol)
   Genes: ASL10_RS00655

10. UDPglucose 4-epimerase, EC 5.1.3.2
   UDP-glucose <-> UDP-galactose  (cytosol)
   Genes: ASL10_RS08440 or ASL10_RS09515 or ASL10_RS12630 or ASL10_RS13890

11. UDPglucose:alpha-D-galactose-1-phosphate uridylyltransferase, EC 2.7.7.12
   UDP-glucose + D-Galactose 1-phosphate <-> UDP-galactose + Glucose-1-phosphate  (cytosol)
   Genes: ASL10_RS00655

12. ATP:D-galactose 1-phosphotransferase, EC 2.7.1.6
   ATP + alpha-D-Galactose <-> ADP + H+ + D-Galactose 1-phosphate  (cytosol)
   Genes: ASL10_RS00660

13. Melibiitol galactohydrolase, EC 3.2.1.22
   H2O + Melibiitol <-> Galactose + Sorbitol  (cytosol)
   Genes: ASL10_RS04180

14. Lactose galactohydrolase, EC 3.2.1.108, 3.2.1.23
   H2O + LACT <-> Galactose + ALPHA-D-GLUCOSE  (cytosol)
   Genes: ASL10_RS04270 or ASL10_RS10465 or ASL10_RS13290 or ASL10_RS14770

15. CTP:D-Tagatose 6-phosphate 1-phosphotransferase, EC 2.7.1.11
   CTP + D-Tagatose 6-phosphate -> H+ + CDP + D-Tagatose 1,6-biphosphate  (cytosol)
   Genes: ASL10_RS02755

16. N-Acetyl-D-galactosamine 6-phosphate amidohydrolase, EC 3.5.1.25
   H2O + N-Acetyl-D-galactosamine 6-phosphate <-> Acetate + D-Galactosamine 6-phosphate  (cytosol)
   Genes: ASL10_RS00810

17. a-galactosidase (stachyose), EC 3.2.1.22
   H2O + Stachyose -> Galactose + Melitose  (cytosol)
   Genes: ASL10_RS04180

18. Raffinose galactohydrolase, EC 3.2.1.22
   H2O + Melitose -> Sucrose + Galactose  (cytosol)
   Genes: ASL10_RS04180

19. rxn03838, EC 3.2.1.22
   H2O + Manninotriose -> Galactose + Melibiose  (cytosol)
   Genes: ASL10_RS04180

Genes: ASL10_RS02755, ASL10_RS04180, ASL10_RS08440, ASL10_RS09515, ASL10_RS12630, ASL10_RS13890, ASL10_RS00655, ASL10_RS00810, ASL10_RS00660, ASL10_RS04270, ASL10_RS10465, ASL10_RS13290, ASL10_RS14770